One subsystem of tullyi_protein (tomstoten/bionetwork_project), a genome-scale metabolic model of an organism or community that the file does not name: 3 reactions and 3 genes.
The model file names no subsystems; reactions are grouped by the subsystem or pathway that their identifiers have in BiGG, VMH, KEGG or MetaCyc, so a group may be only a fragment of its pathway.
Gene identifiers with a prefix, such as mgf:MGF_0480, appear to be sequence matches in KEGG and can belong to other species.

- 2-Hydroxybutyrate + NAD <-> 2-Oxobutyrate + NADH + H+ in the cytosol. 2-Hydroxybutyrate:NAD+ oxidoreductase (EC 1.1.1.27), encoded by mgf:MGF_0480.
- Propionyl-CoA + Phosphate <-> Propionyl phosphate + CoA in the cytosol. PTAALT-RXN (EC 2.3.1.-, 2.3.1.222, 2.3.1.8), encoded by mgf:MGF_4896.
- Propionate + ATP <-> ADP + Propionyl phosphate in the cytosol. ATP:propanoate phosphotransferase (EC 2.7.2.1, 2.7.2.15), encoded by mgn:HFMG06NCA_3618.

Subsystem: Propanoate metabolism